SRR9220484.asm1 (Gibbons-Lab/2021_microbiome_course_data): Cell Wall/Membrane/Envelope Metabolism
Organism: an organism or community that the file does not name
3 reactions and 3 genes.
The model file names no subsystems; reactions are grouped by the subsystem or pathway that their identifiers have in BiGG, VMH, KEGG or MetaCyc, so a group may be only a fragment of its pathway.

1. Myo-inositol 1-phosphatase
   H2O + 1D-myo-Inositol 1-phosphate -> Myo-Inositol + Phosphate  (cytosol)
   Genes: k141_104_257

2. UDP-N-acetylglucosamine diphosphorylase
   N-Acetyl-D-glucosamine 1-phosphate + UTP + H+ -> Diphosphate + UDP-N-acetyl-D-glucosamine  (cytosol)
   Genes: k141_75_69

3. UDP-N-acetylglucosamine 1-carboxyvinyltransferase
   Phosphoenolpyruvate + UDP-N-acetyl-D-glucosamine -> Phosphate + UDP-N-acetyl-3-O-(1-carboxyvinyl)-D-glucosamine  (cytosol)
   Genes: k141_7_75

Genes: k141_104_257, k141_7_75, k141_75_69